AGORA2 Klebsiella pneumoniae subsp pneumoniae KPNIH20: Methionine and cysteine metabolism
Organism: Klebsiella pneumoniae subsp pneumoniae KPNIH20
36 reactions and 55 genes.
Reactions are grouped by the subsystem they have in other AGORA2 strains.

1. 2-Hydroxy-3-keto-5-methylthiopentenyl-1-phosphate isomerase, EC 5.3.2.5
   2-Hydroxy-3-keto-5-methylthiopentenyl-1-phosphate => 2,3-diketo-5-methylthio-1-phosphopentane  (cytoplasm)
   Genes: KPNIH20_RS24535
   MetaNetX MNXR20759

2. Acireductone Synthase (Homo Sapiens)
   2,3-diketo-5-methylthio-1-phosphopentane + H2O => 1,2-Dihydroxy-5-(Methylthio)Pent-1-En-3-One + H+ + phosphate  (cytoplasm)
   Genes: KPNIH20_RS24535
   MetaNetX MNXR71471

3. Acireductone Dixoygenase 1 (Homo Sapiens)
   1,2-Dihydroxy-5-(Methylthio)Pent-1-En-3-One + O2 => 2-keto-4-methylthiobutyrate + Formate + H+  (cytoplasm)
   Genes: KPNIH20_RS24530 or WP_002894357.1
   MetaNetX MNXR81721

4. 2-keto-4-methylthiobutyrate transamination, EC 2.6.1.5, 2.6.1.57
   2-keto-4-methylthiobutyrate + L-glutamate => 2-Oxoglutarate + L-methionine  (cytoplasm)
   Genes: KPNIH20_RS24540
   KEGG R07396; MetaNetX MNXR95923

5. Cysteine Transaminase, EC 2.6.1.1, 2.6.1.3
   2-Oxoglutarate + L-cysteine <=> L-glutamate + 3-mercaptopyruvate  (cytoplasm)
   Genes: WP_002883310.1
   KEGG R00896; MetaNetX MNXR96990

6. 3-Mercaptopyruvate:Cyanide Sulfurtransferase, EC 2.8.1.2
   3-mercaptopyruvate + Sulfite => Pyruvate + thiosulfate(2-)  (cytoplasm)
   Genes: KPNIH20_RS25265 or WP_002895580.1
   Rhea 21743; KEGG R03105

7. 3-sulfolactate bisulfite-lyase
   3-Sulfolactate <=> H+ + Pyruvate + Sulfite  (cytoplasm)
   Genes: WP_002907764.1 or KPNIH20_RS07020

8. cysteine synthase (Thiosulfate), EC 2.5.1.47
   O-Acetyl-L-serine + Reduced thioredoxin + thiosulfate(2-) <=> Acetate + L-cysteine + H+ + Sulfite + Oxidized thioredoxin  (cytoplasm)
   Genes: WP_002891871.1 or KPNIH20_RS26020
   MetaNetX MNXR82091

9. Cysteine Desulfhydrase, EC 4.4.1.1
   L-cysteine + H2O => Hydrogen sulfide + Ammonium + Pyruvate  (cytoplasm)
   Genes: KPNIH20_RS22445 or KPNIH20_RS22360 or WP_004149836.1 or WP_004150915.1 or WP_002882943.1
   MetaNetX MNXR82085

10. cysteine synthase, EC 2.5.1.47
   O-Acetyl-L-serine + Hydrogen sulfide => Acetate + L-cysteine + H+  (cytoplasm)
   Genes: 1128954.3.262_5.peg or 1128954.3.271_7.peg or 1128954.3.783_7.peg or 1128954.3.998_8.peg
   MetaNetX MNXR30965

11. O-Acetyl-L-homoserine succinate-lyase (adding cysteine), EC 2.5.1.48
   O-Acetyl-L-homoserine + L-cysteine => Acetate + L-cystathionine + H+  (cytoplasm)
   Genes: 1128954.3.3765.peg
   MetaNetX MNXR79604

12. Cystathionine G-Lyase, EC 4.4.1.1
   L-cystathionine + H2O => 2-Oxobutanoate + L-cysteine + Ammonium  (cytoplasm)
   Genes: KPNIH20_RS22445
   Rhea 14008; KEGG R01001; MetaNetX MNXR97012

13. O-succinylhomoserine lyase (elimination), reversible, EC 4.2.99.9
   H2O + O-Succinyl-L-homoserine <=> 2-Oxobutanoate + H+ + Ammonium + Succinate  (cytoplasm)
   Genes: KPNIH20_RS09265
   MetaNetX MNXR84197

14. O-succinylhomoserine lyase reversible, EC 4.2.99.9
   L-cysteine + O-Succinyl-L-homoserine <=> L-cystathionine + H+ + Succinate  (cytoplasm)
   Genes: KPNIH20_RS09265
   MetaNetX MNXR15065

15. cystathionine b-lyase, EC 4.4.1.8
   L-cystathionine + H2O => L-homocysteine + Ammonium + Pyruvate  (cytoplasm)
   Genes: WP_004149836.1 or KPNIH20_RS22360 or WP_004150915.1 or WP_002882943.1
   MetaNetX MNXR93712

16. Adenosylhomocysteinase, EC 3.3.1.1
   S-Adenosyl-L-homocysteine + H2O <=> Adenosine + L-homocysteine  (cytoplasm)
   Genes: KPNIH20_RS02190 or WP_004151492.1 or WP_002890202.1 or KPNIH20_RS23030 or WP_002893884.1
   MetaNetX MNXR578

17. Cystathionine Beta-Synthase, EC 4.2.1.22
   L-homocysteine + L-serine => L-cystathionine + H2O  (cytoplasm)
   Genes: 1128954.3.262_5.peg or 1128954.3.271_7.peg or 1128954.3.783_7.peg or 1128954.3.998_8.peg
   Rhea 10115; KEGG R01290; MetaNetX MNXR97019

18. homocysteine S-methyltransferase, EC 2.1.1.10
   S-Adenosyl-L-methionine + L-homocysteine => S-Adenosyl-L-homocysteine + H+ + L-methionine  (cytoplasm)
   Genes: 1128954.3.887.peg
   MetaNetX MNXR2929

19. Methyltransferase, EC 2.1.1.-
   5 Methyltetrahydropteroyltri L glutamate + S-Adenosyl-L-homocysteine + H+ <=> S-Adenosyl-L-methionine + Tetrahydropteroyltri L glutamate  (cytoplasm)
   Genes: KPNIH20_RS06040 or WP_002909005.1 or KPNIH20_RS13280
   MetaNetX MNXR29256

20. S-adenosyl-L-methionine:(S)-coclaurine-N-methyltransferase
   S-Adenosyl-L-methionine + (S)-Coclaurine <=> S-Adenosyl-L-homocysteine + H+ + (S)-N-Methylcoclaurine  (cytoplasm)
   Genes: WP_004151628.1 or KPNIH20_RS12495

21. S-adenosylhomocysteine nucleosidase reversible, EC 3.2.2.9
   S-Adenosyl-L-homocysteine + H2O <=> Adenine + S-Ribosyl-L-homocysteine  (cytoplasm)
   Genes: KPNIH20_RS07960 and KPNIH20_RS07960
   MetaNetX MNXR579

22. S-ribosylhomocysteine cleavage enzyme, EC 4.4.1.21
   S-Ribosyl-L-homocysteine => 4,5-dihydroxy-2,3-pentanedione + L-homocysteine  (cytoplasm)
   Genes: KPNIH20_RS19685 or WP_002914351.1
   MetaNetX MNXR4623

23. Homocysteine Methyltransferase, EC 2.1.1.10
   L-homocysteine + S-Methyl-L-methionine => H+ + 2 L-methionine  (cytoplasm)
   Genes: KPNIH20_RS22990 or WP_004144601.1
   MetaNetX MNXR2930

24. Methionine Adenosyltransferase, EC 2.5.1.6
   ATP + H2O + L-methionine => S-Adenosyl-L-methionine + phosphate + Diphosphate  (cytoplasm)
   Genes: KPNIH20_RS18670
   Rhea 21083; KEGG R00177; MetaNetX MNXR101407

25. S-adenosyl-L-methionine:S-adenosyl-L-methionine 3-amino-3-carboxypropyltransferase
   3 S-Adenosyl-L-methionine <=> 3 5-Methylthioadenosine + 4 H+ + Nicotianamine  (cytoplasm)
   Genes: WP_002891871.1 or KPNIH20_RS26020

26. methionine g lyase, EC 4.4.1.11
   H2O + L-methionine => 2-Oxobutanoate + Methanethiol + Ammonium  (cytoplasm)
   Genes: KPNIH20_RS16200
   MetaNetX MNXR83302

27. L-methionine methanethiol-lyase
   L-methionine <=> 2-Aminobut-2-enoate + Methanethiol  (cytoplasm)
   Genes: KPNIH20_RS16200

28. L-methionine-S-oxide reductase, reversible, EC 1.8.4.13, 1.8.4.14
   L-Methionine Sulfoxide + Reduced thioredoxin <=> H2O + L-methionine + Oxidized thioredoxin  (cytoplasm)
   Genes: KPNIH20_RS11030
   MetaNetX MNXR83306

29. Methionine Synthase, EC 2.1.1.13
   5-Methyltetrahydrofolate + L-homocysteine => H+ + L-methionine + 5,6,7,8-Tetrahydrofolate  (cytoplasm)
   Genes: 1128954.3.3585.peg
   Rhea 11175; KEGG R00946; MetaNetX MNXR101481

30. 5 methyltetrahydropteroyltriglutamate homocysteine S methyltransferase, EC 2.1.1.14
   5 Methyltetrahydropteroyltri L glutamate + L-homocysteine => L-methionine + Tetrahydropteroyltri L glutamate  (cytoplasm)
   Genes: 1128954.3.2915_18.peg or 1128954.3.3041_20.peg or 1128954.3.4437_18.peg
   MetaNetX MNXR7613

31. 3-Mercaptolactate:NAD+ Oxidoreductase, EC 1.1.1.27
   3-Mercaptolactate + NAD+ <=> H+ + 3-mercaptopyruvate + NADH  (cytoplasm)
   Genes: KPNIH20_RS12570 or WP_002904491.1 or KPNIH20_RS13330 or KPNIH20_RS06290
   MetaNetX MNXR69411

32. 3-Mercaptopyruvate Sulfurtransferase, EC 2.8.1.2
   hydrogen cyanide + 3-mercaptopyruvate => H+ + Pyruvate + thiocyanate  (cytoplasm)
   Genes: WP_002895580.1 or KPNIH20_RS25265
   KEGG R03106; MetaNetX MNXR101422

33. homoserine O-succinyltransferase, EC 2.3.1.46
   L-homoserine + Succinyl-CoA => CoA + O-Succinyl-L-homoserine  (cytoplasm)
   Genes: 1128954.3.3590.peg
   MetaNetX MNXR3051

34. RE3009C
   Phosphoadenosine phosphosulfate + Reduced thioredoxin => 2 H+ + adenosine 3,5-bismonophosphate(4-) + Sulfite + Oxidized thioredoxin  (cytoplasm)
   Genes: (KPNIH20_RS19195 and unknown gene) or WP_004150844.1 or WP_002903710.1
   MetaNetX MNXR83571

35. Serine acetyltransferase (EC 2.3.1.30)
   Acetyl-CoA + L-serine => O-Acetyl-L-serine + CoA  (cytoplasm)
   Genes: 1128954.3.4385_1.peg
   MetaNetX MNXR4808

36. L-Serine Ammonia-Lyase Ec:4.3.1.17
   L-serine => Ammonium + Pyruvate  (cytoplasm)
   Genes: KPNIH20_RS19085 and KPNIH20_RS19085
   MetaNetX MNXR84190